Model Exported from COBRA Toolbox (emilpaulitz/PCM): IMP synthesis
Organism: an organism or community that the file does not name
7 reactions and 7 genes.

1. AICAR transformylase (AICARTf_h), EC 2.1.2.3
   10-Formyltetrahydrofolate + 5-amino-1-(5-phospho-D-ribosyl)imidazole-4-carboxamide + 11.551 prot_G00511 => 5,6,7,8-Tetrahydrofolate + 5-Formamidoimidazole-4-carboxamide ribotide  (chloroplast)
   Genes: ATYo_0_2G33650

2. PRAM_GAR lygase (PRAGL_h), EC 6.3.4.13
   Adenosine 5-triphosphate + Glycine + 5-phospho-beta-D-ribosylaminium + 1.86004 prot_G00297 => Adenosine 5-diphosphate + Orthophosphate + H+, proton + 5-phosphoribosylglycineamide  (chloroplast)
   Genes: ATYo_0_1G18830

3. MTHF_nfgar formyltransferase (MTHFT_h), EC 2.1.2.2
   10-Formyltetrahydrofolate + 5-phosphoribosylglycineamide + 0.186965 prot_G00397 => H+, proton + 5,6,7,8-Tetrahydrofolate + 5-phosphoribosyl-formylglycinamide  (chloroplast)
   Genes: ATYo_0_1G38170

4. FGAM_L-glutamate amido-ligase (FGAMAL_h), EC 6.3.5.3
   H2O, water + Adenosine 5-triphosphate + Glutamine + 5-phosphoribosyl-formylglycinamide + 713.878 prot_G00023 => Adenosine 5-diphosphate + Orthophosphate + Glutamate + H+, proton + 5-phosphoribosyl-N-formyl glycineamidine  (chloroplast)
   Genes: ATYo_0_1G66680

5. 2-Formamido-5-phospo-ribosyl acetamide cyclo-ligase (FPAL_h), EC 6.3.3.1
   Adenosine 5-triphosphate + 5-phosphoribosyl-N-formyl glycineamidine + 2.39292 prot_G00696 => Adenosine 5-diphosphate + Orthophosphate + H+, proton + 5-Aminoimidazole ribonucleotide  (chloroplast)
   Genes: ATYo_0_3G50090

6. PIMCAR carboxy-lyase (PIMCARCL_h), EC 4.1.1.21
   5-Aminoimidazole ribonucleotide + CO2, carbon dioxide + 0.209747 prot_G00433 => H+, proton + 5-amino-1-(5-phosphonato-D-ribosyl)imidazolium-4-carboxylate  (chloroplast)
   Genes: ATYo_0_2G36170

7. SAICAR synthetase (SAICARS_h), EC 6.3.2.6
   Adenosine 5-triphosphate + Aspartate + 5-amino-1-(5-phosphonato-D-ribosyl)imidazolium-4-carboxylate + 0.138652 prot_G00873 => Adenosine 5-diphosphate + Orthophosphate + 2 H+, proton + (2S)-2-[5-amino-1-(5-O-phosphonato-beta-D-ribosyl)imidazole-4-carboxamido]succinate  (chloroplast)
   Genes: ATYo_0_3G30290